Alcanivorax-pacificus (paromita98/RECONSTRUCTION-OF-GENOME-SCALE-METABOLIC-MODEL): 1,3-dimethylbenzene degradation to 3-methylbenzoate
Organism: Isoalcanivorax pacificus
14 reactions and 7 genes.

1. 4-hydroxybenzaldehyde:NAD+ oxidoreductase (rxn00957_c0), EC 1.2.1.28
   H2O + NAD + p-Hydroxybenzaldehyde ⇌ 2 H+ + NADH + 4-Hydroxybenzoate  (cytosol)
   Genes: NZ_CP004387_1_1313383_1312004 or NZ_CP004387_1_1556265_1557752 or NZ_CP004387_1_1605592_1607118 or NZ_CP004387_1_2756613_2758019 or NZ_CP004387_1_773321_771885

2. Aromatic alcohol:NAD+ oxidoreductase (rxn01293_c0), EC 1.1.1.90
   NAD + Phenylcarbinol ⇌ H+ + NADH + Benzaldehyde  (cytosol)

3. Benzaldehyde:NAD+ oxidoreductase (rxn01032_c0), EC 1.2.1.29
   H2O + NAD + Benzaldehyde ⇌ 2 H+ + NADH + Benzoate  (cytosol)
   Genes: NZ_CP004387_1_1313383_1312004 or NZ_CP004387_1_1556280_1557737 or NZ_CP004387_1_2756613_2758019 or NZ_CP004387_1_773321_771885

4. cyclohexanol:NAD+ oxidoreductase (rxn01597_c0), EC 1.1.1.90
   H+ + NADH + Cyclohexanone ⇌ NAD + Hexalin  (cytosol)

5. Phenylethylalcohol:NAD+ oxidoreductase (rxn01902_c0), EC 1.1.1.1
   NAD + 2-phenylethanol ⇌ H+ + NADH + alpha-Tolualdehyde  (cytosol)

6. 4-Hydroxyphenylethanol:NAD+ oxidoreductase (rxn02996_c0), EC 1.1.1.1
   NAD + Tyrosol ⇌ H+ + NADH + 4-Hydroxyphenylacetaldehyde  (cytosol)

7. p-Cumic alcohol:NAD+ oxidoreductase (rxn03547_c0), EC 1.1.1.90
   NAD + p-Cumic alcohol ⇌ H+ + NADH + Cuminaldehyde  (cytosol)

8. 4-Methylbenzyl alcohol:NAD+ oxidoreductase (rxn03594_c0), EC 1.1.1.90
   NAD + 4-Tolylcarbinol ⇌ H+ + NADH + p-Tolualdehyde  (cytosol)

9. p-Methylbenzaldehyde:NADP+ oxidoreductase (rxn03601_c0), EC 1.2.1.28
   H2O + NADP + p-Tolualdehyde ⇌ 2 H+ + NADPH + Toluate  (cytosol)
   Genes: NZ_CP004387_1_122230_120926 or NZ_CP004387_1_1313383_1312004 or NZ_CP004387_1_1556265_1557752 or NZ_CP004387_1_1605592_1607118 or NZ_CP004387_1_2756613_2758019

10. Benzyl alcohol dehydrogenase (rxn03649_c0), EC 1.1.1.90
   NAD + 3-methylbenzylalcohol ⇌ H+ + NADH + m-Tolualdehyde  (cytosol)

11. rxn03935 (rxn03935_c0), EC 1.2.1.28
   H2O + NADP + m-Tolualdehyde ⇌ 2 H+ + NADPH + m-toluate  (cytosol)
   Genes: NZ_CP004387_1_122230_120926 or NZ_CP004387_1_1313383_1312004 or NZ_CP004387_1_1556265_1557752 or NZ_CP004387_1_1605592_1607118 or NZ_CP004387_1_2756613_2758019

12. rxn03650 (rxn03650_c0), EC 1.1.1.90
   NAD + 2-Methylbenzyl alcohol ⇌ H+ + NADH + o-Tolualdehyde  (cytosol)

13. rxn03934 (rxn03934_c0), EC 1.2.1.28
   H2O + NADP + o-Tolualdehyde ⇌ 2 H+ + NADPH + o-Toluate  (cytosol)
   Genes: NZ_CP004387_1_122230_120926 or NZ_CP004387_1_1313383_1312004 or NZ_CP004387_1_1556265_1557752 or NZ_CP004387_1_1605592_1607118 or NZ_CP004387_1_2756613_2758019

14. 3-hydroxybenzaldehyde:NAD+ oxidoreductase (rxn07482_c0), EC 1.2.1.28
   H2O + NAD + 3-Hydroxybenzaldehyde ⇌ 2 H+ + NADH + 3-Hydroxybenzoate  (cytosol)
   Genes: NZ_CP004387_1_1313383_1312004 or NZ_CP004387_1_1556265_1557752 or NZ_CP004387_1_1605592_1607118 or NZ_CP004387_1_2756613_2758019 or NZ_CP004387_1_773321_771885

Genes: NZ_CP004387_1_1313383_1312004, NZ_CP004387_1_1556265_1557752, NZ_CP004387_1_1605592_1607118, NZ_CP004387_1_2756613_2758019, NZ_CP004387_1_773321_771885, NZ_CP004387_1_1556280_1557737, NZ_CP004387_1_122230_120926